Monobactam biosynthesis - Synechocystis sp. LKSZ1
KEGG pathway syns00261
Organism: Synechocystis sp. LKSZ1 (Prokaryotes > Bacteria > Cyanobacteriota > Synechocystis)
Projected from a reference pathway through KEGG orthologs, so not all of it need apply to this organism.
Only part of this genome's gene assignments is listed here.
Class: Metabolism > Biosynthesis of other secondary metabolites

Reactions:
Pyruvate + L-Aspartate 4-semialdehyde => (2S,4S)-4-Hydroxy-2,3,4,5-tetrahydrodipicolinate. L-Aspartate 4-semialdehyde + Pyruvate <=> (2S,4S)-4-Hydroxy-2,3,4,5-tetrahydrodipicolinate + H2O (R10147, EC 4.3.3.7). Catalysed by 4-hydroxy-tetrahydrodipicolinate synthase: dapA (OLK001_08660).
(2S,4S)-4-Hydroxy-2,3,4,5-tetrahydrodipicolinate => 2,3,4,5-Tetrahydrodipicolinate. 2,3,4,5-Tetrahydrodipicolinate + NAD+ + H2O <=> (2S,4S)-4-Hydroxy-2,3,4,5-tetrahydrodipicolinate + NADH + H+ (R04198, EC 1.17.1.8). Catalysed by 4-hydroxy-tetrahydrodipicolinate reductase: dapB (OLK001_19200).
(2S,4S)-4-Hydroxy-2,3,4,5-tetrahydrodipicolinate => 2,3,4,5-Tetrahydrodipicolinate. 2,3,4,5-Tetrahydrodipicolinate + NADP+ + H2O <=> (2S,4S)-4-Hydroxy-2,3,4,5-tetrahydrodipicolinate + NADPH + H+ (R04199, EC 1.17.1.8). Catalysed by 4-hydroxy-tetrahydrodipicolinate reductase: dapB.
